One subsystem of AGORA2 Pseudomonas fluorescens SBW25, a genome-scale metabolic model of Pseudomonas fluorescens SBW25, version 2.01: 19 reactions and 24 genes.
Reactions are grouped by the subsystem they have in other AGORA2 strains.

reaction | equation | compartment | EC | gene rule | PMID
Delta1-piperideine-2-carboxylate reductase | L-pipecolic acid + NAD+ ⇌ 1-piperideine-2-carboxylate + H+ + NADH | cytoplasm | 1.5.1.21 | PFLU_RS13200 | -
Delta1-piperideine-2-carboxylate reductase | L-pipecolic acid + NADP+ ⇌ 1-piperideine-2-carboxylate + H+ + NADPH | cytoplasm | 1.5.1.21 | PFLU_RS13200 | -
4-hydroxy-tetrahydrodipicolinate synthase | L-Aspartate 4-semialdehyde + Pyruvate ⇌ 4-hydroxy-tetrahydrodipicolinate + H2O + H+ | cytoplasm | - | 216595.4.1638.peg or 216595.4.1700.peg or 216595.4.2153.peg or 216595.4.3556.peg | -
4-hydroxy-tetrahydrodipicolinate reductase | 4-hydroxy-tetrahydrodipicolinate + H+ + NADH ⇌ H2O + NAD+ + 2,3,4,5-Tetrahydrodipicolinate | cytoplasm | - | 216595.4.5399.peg | -
tetrahydrodipicolinate succinylase | H2O + Succinyl-CoA + 2,3,4,5-Tetrahydrodipicolinate → CoA + N-Succinyl-2-L-amino-6-oxoheptanedioate | cytoplasm | 2.3.1.117 | 216595.4.1495.peg | -
succinyldiaminopimelate transaminase | 2-Oxoglutarate + N-Succinyl-LL-2,6-diaminoheptanedioate ⇌ L-glutamate + N-Succinyl-2-L-amino-6-oxoheptanedioate | cytoplasm | 2.6.1.17 | 216595.4.1498_9.peg | -
5-aminopentanoate:2-oxoglutarate aminotransferase | 5-Aminopentanoate + 2-Oxoglutarate ⇌ L-glutamate + 5-Oxopentanoate | cytoplasm | 2.6.1.48 | - | -
glutarate-semialdehyde:NAD+ oxidoreductase | H2O + NAD+ + 5-Oxopentanoate ⇌ Glutarate + 2 H+ + NADH | cytoplasm | 1.2.1.20 | PFLU_RS00910 | -
glutaryl-CoA synthetase | ATP + CoA + Glutarate → ADP + glutaryl-CoA(5-) + phosphate | cytoplasm | 6.2.1.6 | - | -
N-acetyl-L,L-diaminopimelate deacetylase | H2O + N6-Acetyl-LL-2,6-diaminoheptanedioate ⇌ LL-2,6-Diaminoheptanedioate + Acetate | cytoplasm | 3.5.1.47 | 216595.4.2320_17.peg or 216595.4.3704_17.peg or 216595.4.6068_17.peg | -
diaminopimelate epimerase | LL-2,6-Diaminoheptanedioate ⇌ meso-2,6-Diaminoheptanedioate | cytoplasm | 5.1.1.7 | PFLU_RS10355 or PFLU_RS17335 or PFLU_RS29270 | -
diaminopimelate decarboxylase | meso-2,6-Diaminoheptanedioate + H+ → CO2 + L-lysine | cytoplasm | 4.1.1.20 | 216595.4.1157_22.peg or 216595.4.1652_22.peg or 216595.4.2409_22.peg | -
L-Lysine:oxygen 2-oxidoreductase (decarboxylating) | L-lysine + O2 → 5-Aminopentanamide + CO2 + H2O | cytoplasm | - | PFLU_RS27845 or PFLU_RS27555 | -
5-Aminopentanamide amidohydrolase | 5-Aminopentanamide + H2O → 5-Aminopentanoate + Ammonium | cytoplasm | 3.5.1.30 | PFLU_RS27560 | -
lysine decarboxylase | H+ + L-lysine → 1,5-Diaminopentane + CO2 | cytoplasm | 4.1.1.18 | PFLU_RS12930 | -
Cadaverine aminotranferase | 1,5-Diaminopentane + 2-Oxoglutarate → L-glutamate + H2O + H+ + Piperideine | cytoplasm | - | - | -
Piperideine dehydrogenase | 2 H2O + NAD+ + Piperideine → 5-Aminopentanoate + H+ + NADH | cytoplasm | 1.5.1 | - | -
L-pipecolate oxidase (1.5.3.7) | L-pipecolic acid + O2 → Hydrogen peroxide + H+ + 1-piperideine-6-carboxylate | cytoplasm | 1.5.3.7 | PFLU_RS02720 | -
succinyl-diaminopimelate desuccinylase | H2O + N-Succinyl-LL-2,6-diaminoheptanedioate → LL-2,6-Diaminoheptanedioate + Succinate | cytoplasm | 3.5.1.18 | 216595.4.1489.peg | -

Subsystem: Lysine metabolism